Pathway: Arginine biosynthesis - Cycloclasticus sp. PY97N
KEGG pathway cyy00220
Organism: Cycloclasticus sp. PY97N (Prokaryotes > Bacteria > other Gammaproteobacteria > Cycloclasticus)
The steps and any description are KEGG's general ones. This genome's genes are matched to them by orthology.
Only part of this genome's gene assignments is listed here.
Class: Metabolism > Amino acid metabolism

Arginine biosynthesis, ornithine => arginine (module M00844, complete in this genome)
1. Carbamoyl phosphate + L-Ornithine => L-Citrulline. Carbamoyl phosphate + L-Ornithine <=> Orthophosphate + L-Citrulline (R01398, EC 2.1.3.3). Catalysed by ornithine carbamoyltransferase: argF (CPC19_11710).
2. L-Citrulline + L-Aspartate => N-(L-Arginino)succinate. ATP + L-Citrulline + L-Aspartate <=> AMP + Diphosphate + N-(L-Arginino)succinate (R01954, EC 6.3.4.5). Catalysed by argininosuccinate synthase: CPC19_03310.
3. N-(L-Arginino)succinate => L-Arginine + Fumarate. N-(L-Arginino)succinate <=> Fumarate + L-Arginine (R01086, EC 4.3.2.1). Catalysed by argininosuccinate lyase: argH (CPC19_02410).

Ornithine-ammonia cycle (module M00978, partly present)
1. Ammonia => L-Glutamine. ATP + L-Glutamate + Ammonia <=> ADP + Orthophosphate + L-Glutamine (R00253, EC 6.3.1.2). Catalysed by glutamine synthetase: glnA (CPC19_01395).
2. L-Glutamine => Carbamoyl phosphate. 2 ATP + L-Glutamine + HCO3- + H2O <=> 2 ADP + Orthophosphate + L-Glutamate + Carbamoyl phosphate (R00575, EC 6.3.5.5). Catalysed by carbamoyl-phosphate synthase large subunit: carB (CPC19_05530); carbamoyl-phosphate synthase small subunit: CPC19_05525.
3. Carbamoyl phosphate => L-Citrulline. Reaction R01398 (argF), as in step 1 of module M00844.
4. L-Citrulline => N-(L-Arginino)succinate. Reaction R01954 (CPC19_03310), as in step 2 of module M00844.
5. N-(L-Arginino)succinate => L-Arginine. Reaction R01086 (argH), as in step 3 of module M00844.
6. L-Arginine => CO2 + Ammonia. Reaction R13308.

Further reactions
  N-Acetyl-L-glutamate => N-Acetyl-L-glutamate 5-phosphate. ATP + N-Acetyl-L-glutamate <=> ADP + N-Acetyl-L-glutamate 5-phosphate (R02649, EC 2.7.2.8). Catalysed by acetylglutamate kinase: argB (CPC19_03275).
  L-Glutamate <=> Ammonia. L-Glutamate + NAD+ + H2O <=> 2-Oxoglutarate + Ammonia + NADH + H+ (R00243, EC 1.4.1.2). Catalysed by glutamate dehydrogenase: CPC19_04465.
  L-Glutamine => Ammonia. L-Glutamine + H2O <=> L-Glutamate + Ammonia (R00256, EC 6.3.5.5). Catalysed by carbamoyl-phosphate synthase large subunit: carB; carbamoyl-phosphate synthase small subunit: CPC19_05525.
  Urea => Ammonia + HCO3-. Urea + 2 H2O <=> HCO3- + 2 Ammonia (R13420, EC 3.5.1.5). Catalysed by urease subunit alpha: ureC (CPC19_01455); urease subunit beta: CPC19_01460; urease subunit gamma: ureA (CPC19_01465).

Modules complete in this genome
  Ornithine biosynthesis, glutamate => ornithine (M00028)
  Arginine biosynthesis, ornithine => arginine (M00844)
